One subsystem of iRH830_sap.smbl (St659/SodalisFBAEvolution), a genome-scale metabolic model of an organism or community that the file does not name: 14 reactions.
The model file names no subsystems; reactions are grouped by the subsystem or pathway that their identifiers have in BiGG, VMH, KEGG or MetaCyc, so a group may be only a fragment of its pathway.

- H+ + 2 Pyruvate → (S)-2-Acetolactate + CO2 in the cytosol. Acetolactate synthase (EC 2.2.1.6), no gene assigned.
- (S)-2-Acetolactate + H+ + NADPH ⇌ (R)-2,3-Dihydroxy-3-methylbutanoate + NADP+ in the cytosol. Ketol-acid reductoisomerase (2,3-dihydroxy-3-methylbutanoate) (EC 1.1.1.383, 1.1.1.86), no gene assigned.
- (R)-2,3-Dihydroxy-3-methylbutanoate → 3-Methyl-2-oxobutanoate + H2O in the cytosol. Dihydroxy-acid dehydratase (2,3-dihydroxy-3-methylbutanoate) (EC 4.2.1.9), no gene assigned.
- 3-Methyl-2-oxobutanoate + Acetyl-CoA + H2O → 3-Carboxy-3-hydroxy-4-methylpentanoate + CoA + H+ in the cytosol. 2-isopropylmalate synthase (EC 2.3.3.13), no gene assigned.
- 2-Isopropylmaleate + H2O ⇌ 3-Carboxy-3-hydroxy-4-methylpentanoate in the cytosol. 2-isopropylmalate hydratase (EC 4.2.1.33), no gene assigned.
- 3-Methyl-2-oxobutanoate + L-Glutamate → 2-Oxoglutarate + L-Valine in the cytosol. Valine transaminase (EC 2.6.1.42, 2.6.1.6), no gene assigned.
- 2-Oxoglutarate + L-Isoleucine ⇌ (S)-3-Methyl-2-oxopentanoate + L-Glutamate in the cytosol. Isoleucine transaminase (EC 2.6.1.42), no gene assigned.
- 4-Methyl-2-oxopentanoate + L-Glutamate → 2-Oxoglutarate + L-Leucine in the cytosol. Leucine transaminase (irreversible) (EC 2.6.1.42, 2.6.1.6, 2.6.1.67), no gene assigned.
- (R)-2,3-Dihydroxy-3-methylpentanoate → (S)-3-Methyl-2-oxopentanoate + H2O in the cytosol. Dihydroxy-acid dehydratase (2,3-dihydroxy-3-methylpentanoate) (EC 4.2.1.9), no gene assigned.
- 2-Isopropylmaleate + H2O → 3-Carboxy-2-hydroxy-4-methylpentanoate in the cytosol. 3-isopropylmalate dehydratase (EC 4.2.1.33), no gene assigned.
- 3-Carboxy-2-hydroxy-4-methylpentanoate + NAD+ → 3-Carboxy-4-methyl-2-oxopentanoate + H+ + NADH in the cytosol. 3-isopropylmalate dehydrogenase (EC 1.1.1.85), no gene assigned.
- 3-Carboxy-4-methyl-2-oxopentanoate + H+ → 4-Methyl-2-oxopentanoate + CO2 in the cytosol. 2-Oxo-4-methyl-3-carboxypentanoate decarboxylation (EC 1.1.1.85), no gene assigned.
- L-Threonine → 2-Oxobutanoate + Ammonium in the cytosol. L-threonine deaminase (EC 4.3.1.19), no gene assigned.
- 2-Oxobutanoate + H+ + Pyruvate → (S)-2-Aceto-2-hydroxybutanoate + CO2 in the cytosol. 2-aceto-2-hydroxybutanoate synthase (EC 2.2.1.6), no gene assigned.

Subsystem: Valine, leucine, and isoleucine metabolism